Metabolic pathways - Lactobacillus ultunensis (part 3 of 3)
KEGG pathway luu01100
Organism: Lactobacillus ultunensis (Prokaryotes > Bacteria > Bacilli > Lactobacillus)
Derived from the reference map by orthology, which does not show that the pathway is active here.

## Further reactions
  UMP <=> Uridine. GTP + Uridine <=> GDP + UMP (R00968, EC 2.7.1.48). Catalysed by uridine kinase: udk.
  UMP <=> Uridine. ITP + Uridine <=> IDP + UMP (R00970). Catalysed by uridine kinase: udk.
  UMP <=> Uridine. dGTP + Uridine <=> dGDP + UMP (R01880). Catalysed by uridine kinase: udk.
  UMP <=> Uridine. dTTP + Uridine <=> dTDP + UMP (R02097). Catalysed by uridine kinase: udk.
  UMP <=> Uridine. dCTP + Uridine <=> dCDP + UMP (R02327). Catalysed by uridine kinase: udk.
  UMP <=> Uridine. dUTP + Uridine <=> dUDP + UMP (R02332). Catalysed by uridine kinase: udk.
  Thiamin diphosphate <=> Thiamin monophosphate. Thiamin diphosphate + H2O <=> Thiamin monophosphate + Orthophosphate (R00615, EC 3.6.1.-). Catalysed by ribosome biogenesis GTPase / thiamine phosphate phosphatase: rsgA.
  Thiamin diphosphate <=> Thiamin triphosphate. Thiamin diphosphate + ADP <=> Thiamin triphosphate + AMP (R11319, EC 2.7.4.3). Catalysed by adenylate kinase: H4B44_01945.
  Menaquinone <=> Menaquinol. Menaquinone + H+ + NADH <=> Menaquinol + NAD+ (R02964, EC 1.6.5.2). Catalysed by NAD(P)H dehydrogenase (quinone): H4B44_05935.
  Links Ubiquinol and Ubiquinone. 2 Ubiquinol + Oxygen + 4 H+ <=> 2 Ubiquinone + 2 H2O + 4 H+ (R11325, EC 7.1.1.7). Catalysed by cytochrome bd ubiquinol oxidase subunit I: H4B44_02935; cytochrome bd ubiquinol oxidase subunit II: cydB (H4B44_02940).
  L-Homocysteine <=> L-Methionine. S-Methyl-L-methionine + L-Homocysteine <=> 2 L-Methionine (R11063, EC 2.1.1.10). Catalysed by homocysteine S-methyltransferase: mmuM (H4B44_06165), mmuM (H4B44_10905).
  meso-2,6-Diaminoheptanedioate <=> UDP-N-acetylmuramoyl-L-alanyl-gamma-D-glutamyl-meso-2,6-diaminopimelate. ATP + UDP-N-acetylmuramoyl-L-alanyl-D-glutamate + meso-2,6-Diaminoheptanedioate <=> ADP + Orthophosphate + UDP-N-acetylmuramoyl-L-alanyl-gamma-D-glutamyl-meso-2,6-diaminopimelate (R02788, EC 6.3.2.13). Catalysed by UDP-N-acetylmuramoyl-L-alanyl-D-glutamate--2,6-diaminopimelate ligase: H4B44_09900.
  UDP-N-acetylmuramoyl-L-alanyl-gamma-D-glutamyl-meso-2,6-diaminopimelate <=> UDP-N-acetylmuramoyl-L-alanyl-D-glutamyl-6-carboxy-L-lysyl-D-alanyl-D-alanine. ATP + UDP-N-acetylmuramoyl-L-alanyl-gamma-D-glutamyl-meso-2,6-diaminopimelate + D-Alanyl-D-alanine <=> ADP + Orthophosphate + UDP-N-acetylmuramoyl-L-alanyl-D-glutamyl-6-carboxy-L-lysyl-D-alanyl-D-alanine (R04617, EC 6.3.2.10). Catalysed by UDP-N-acetylmuramoyl-tripeptide--D-alanyl-D-alanine ligase: H4B44_01685.
  UDP-N-acetylmuramoyl-L-alanyl-D-glutamyl-6-carboxy-L-lysyl-D-alanyl-D-alanine <=> Undecaprenyl-diphospho-N-acetylmuramoyl-L-alanyl-D-glutamyl-meso-2,6-diaminopimeloyl-D-alanyl-D-alanine. UDP-N-acetylmuramoyl-L-alanyl-D-glutamyl-6-carboxy-L-lysyl-D-alanyl-D-alanine + di-trans,poly-cis-Undecaprenyl phosphate <=> UMP + Undecaprenyl-diphospho-N-acetylmuramoyl-L-alanyl-D-glutamyl-meso-2,6-diaminopimeloyl-D-alanyl-D-alanine (R05630, EC 2.7.8.13). Catalysed by phospho-N-acetylmuramoyl-pentapeptide-transferase: H4B44_07080.
  Undecaprenyl-diphospho-N-acetylmuramoyl-L-alanyl-D-glutamyl-meso-2,6-diaminopimeloyl-D-alanyl-D-alanine <=> Undecaprenyl-diphospho-N-acetylmuramoyl-(N-acetylglucosamine)-L-alanyl-D-glutamyl-meso-2,6-diaminopimeloyl-D-alanyl-D-alanine. Undecaprenyl-diphospho-N-acetylmuramoyl-L-alanyl-D-glutamyl-meso-2,6-diaminopimeloyl-D-alanyl-D-alanine + UDP-N-acetyl-alpha-D-glucosamine <=> Undecaprenyl-diphospho-N-acetylmuramoyl-(N-acetylglucosamine)-L-alanyl-D-glutamyl-meso-2,6-diaminopimeloyl-D-alanyl-D-alanine + UDP (R05032, EC 2.4.1.227). Catalysed by UDP-N-acetylglucosamine--N-acetylmuramyl-(pentapeptide) pyrophosphoryl-undecaprenol N-acetylglucosamine transferase: murG (H4B44_07070).
  Sucrose <=> D-Glucose + D-Fructose. Sucrose + H2O <=> D-Fructose + D-Glucose (R00801, EC 3.2.1.20, 3.2.1.26). Catalysed by alpha-glucosidase: H4B44_09850, H4B44_10150; beta-fructofuranosidase: H4B44_02395, H4B44_10840.
  Sucrose <=> D-Glucose 1-phosphate. Sucrose + Orthophosphate <=> D-Fructose + D-Glucose 1-phosphate (R00803, EC 2.4.1.7). Catalysed by sucrose phosphorylase: gtfA (H4B44_03755).
  alpha,alpha'-Trehalose 6-phosphate <=> D-Glucose. H2O + alpha,alpha'-Trehalose 6-phosphate <=> D-Glucose + D-Glucose 6-phosphate (R00837, EC 3.2.1.122, 3.2.1.93). Catalysed by trehalose-6-phosphate hydrolase: treC (H4B44_10940); maltose-6'-phosphate glucosidase: H4B44_01255.
  Nicotinate D-ribonucleotide <=> Nicotinate. Nicotinate D-ribonucleotide + Diphosphate + ADP + Orthophosphate <=> Nicotinate + 5-Phospho-alpha-D-ribose 1-diphosphate + ATP + H2O + H+ (R01724, EC 6.3.4.21). Catalysed by nicotinate phosphoribosyltransferase: H4B44_03095, H4B44_08585.
  NAD+ <=> NADP+. ATP + NAD+ <=> ADP + NADP+ (R00104, EC 2.7.1.23). Catalysed by NAD+ kinase: H4B44_07915.
  NAD+ <=> Nicotinamide. NAD+ + Histone N6-acetyl-L-lysine + H2O <=> Nicotinamide + Histone-L-lysine + O-Acetyl-ADP-ribose + H+ (R10633, EC 2.3.1.286). Catalysed by NAD-dependent protein deacetylase/lipoamidase: H4B44_00705.
  NAD+ <=> Nicotinamide. NAD+ + Protein N6-acetyl-L-lysine + H2O <=> Nicotinamide + Protein lysine + O-Acetyl-ADP-ribose + H+ (R10634, EC 2.3.1.286). Catalysed by NAD-dependent protein deacetylase/lipoamidase: H4B44_00705.
  dGDP <=> dGTP. dGTP + Pyruvate <=> dGDP + Phosphoenolpyruvate (R01858, EC 2.7.1.40). Catalysed by pyruvate kinase: pyk.
  dGDP <=> dGMP. ATP + dGMP <=> ADP + dGDP (R02090, EC 2.7.4.8). Catalysed by guanylate kinase: gmk, H4B44_09605.
  dCDP <=> dCMP. ATP + dCMP <=> ADP + dCDP (R01665, EC 2.7.4.25). Catalysed by CMP/dCMP kinase: H4B44_06330.
  L-Alanine <=> D-Alanine (R00401, EC 5.1.1.1). Catalysed by alanine racemase: H4B44_01700.
  Formyl-CoA <=> Oxalyl-CoA. Oxalyl-CoA <=> Formyl-CoA + CO2 (R01908, EC 4.1.1.8). Catalysed by oxalyl-CoA decarboxylase: oxc (H4B44_02375).
  L-Citrulline <=> L-Arginine. L-Arginine + H2O <=> L-Citrulline + Ammonia (R00552, EC 3.5.3.6). Catalysed by arginine deiminase: arcA (H4B44_04760).
  Pyridoxamine phosphate <=> Pyridoxamine. ATP + Pyridoxamine <=> ADP + Pyridoxamine phosphate (R02493, EC 2.7.1.35). Catalysed by pyridoxine kinase: H4B44_11000.
  D-Gluconic acid <=> 6-Phospho-D-gluconate. ATP + D-Gluconic acid <=> ADP + 6-Phospho-D-gluconate (R01737, EC 2.7.1.12). Catalysed by gluconokinase: H4B44_02145.
  O-Phospho-L-serine <=> L-Cysteine. O-Phospho-L-serine + Hydrogen sulfide <=> L-Cysteine + Orthophosphate (R07274, EC 2.5.1.47). Catalysed by cysteine synthase: cysK.
  Thymidine <=> dTMP. ATP + Thymidine <=> ADP + dTMP (R01567, EC 2.7.1.21). Catalysed by thymidine kinase: H4B44_07345.
  Biotin <=> Biotinyl-5'-AMP. ATP + Biotin <=> Diphosphate + Biotinyl-5'-AMP (R01074, EC 6.3.4.15). Catalysed by BirA family transcriptional regulator, biotin operon repressor / biotin---[acetyl-CoA-carboxylase] ligase: H4B44_03825.
  Biotinyl-5'-AMP <=> Holo-[carboxylase]. Biotinyl-5'-AMP + Apo-[carboxylase] <=> AMP + Holo-[carboxylase] (R05145, EC 6.3.4.15). Catalysed by BirA family transcriptional regulator, biotin operon repressor / biotin---[acetyl-CoA-carboxylase] ligase: H4B44_03825.
  Starch <=> Dextrin. Starch <=> Dextrin + Maltose (R02112, EC 3.2.1.133). Catalysed by cyclomaltodextrinase / maltogenic alpha-amylase / neopullulanase: H4B44_07740, H4B44_10145.
  Cyclomaltodextrin <=> Maltodextrin. Cyclomaltodextrin + H2O <=> Maltodextrin (R03122, EC 3.2.1.54). Catalysed by cyclomaltodextrinase / maltogenic alpha-amylase / neopullulanase: H4B44_07740, H4B44_10145.
  Maltodextrin <=> Maltose. Maltodextrin + H2O <=> Maltose (R11262, EC 3.2.1.133). Catalysed by cyclomaltodextrinase / maltogenic alpha-amylase / neopullulanase: H4B44_07740, H4B44_10145.
  Maltose <=> D-Glucose. Maltose + H2O <=> 2 D-Glucose (R00028, EC 3.2.1.20). Catalysed by alpha-glucosidase: H4B44_09850, H4B44_10150.
  Maltose <=> D-Glucose. Maltose + Orthophosphate <=> D-Glucose + beta-D-Glucose 1-phosphate (R01555, EC 2.4.1.8). Catalysed by maltose phosphorylase: H4B44_10140.
  Tetrahydrobiopterin <=> 7,8-Dihydrobiopterin. Tetrahydrobiopterin + NADP+ <=> 7,8-Dihydrobiopterin + NADPH + H+ (R11765, EC 1.5.1.3). Catalysed by dihydrofolate reductase: H4B44_06650.
  Reduced FMN <=> FMN. Reduced FMN + NADP+ <=> FMN + NADPH + H+ (R05706, EC 1.5.1.38). Catalysed by FMN reductase (NADPH): H4B44_08905.
  Ureidoacrylate <=> Aminoacrylate. Ureidoacrylate + H2O <=> Aminoacrylate + Carbamate (R09980, EC 3.5.1.110). Catalysed by ureidoacrylate peracid hydrolase: H4B44_08915.
  Propanoate <=> Propanoyl phosphate. ATP + Propanoate <=> ADP + Propanoyl phosphate (R01353, EC 2.7.2.1). Catalysed by acetate kinase: H4B44_07480, H4B44_08965, H4B44_10155.
  D-Tagatose 6-phosphate <=> D-Tagatose 1,6-bisphosphate. D-Tagatose 6-phosphate + ATP <=> D-Tagatose 1,6-bisphosphate + ADP (R03236, EC 2.7.1.11). Catalysed by 6-phosphofructokinase 1: pfkA.
  D-Tagatose 6-phosphate <=> D-Tagatose 1,6-bisphosphate. CTP + D-Tagatose 6-phosphate <=> CDP + D-Tagatose 1,6-bisphosphate (R03237, EC 2.7.1.11). Catalysed by 6-phosphofructokinase 1: pfkA.
  D-Tagatose 6-phosphate <=> D-Tagatose 1,6-bisphosphate. UTP + D-Tagatose 6-phosphate <=> UDP + D-Tagatose 1,6-bisphosphate (R03238, EC 2.7.1.11). Catalysed by 6-phosphofructokinase 1: pfkA.
  D-Tagatose 6-phosphate <=> D-Tagatose 1,6-bisphosphate. ITP + D-Tagatose 6-phosphate <=> IDP + D-Tagatose 1,6-bisphosphate (R03239, EC 2.7.1.11). Catalysed by 6-phosphofructokinase 1: pfkA.
  3,4-Dihydroxymandelaldehyde <=> 3,4-Dihydroxyphenylethyleneglycol. 3,4-Dihydroxyphenylethyleneglycol + NAD+ <=> 3,4-Dihydroxymandelaldehyde + NADH + H+ (R04880, EC 1.1.1.1). Catalysed by acetaldehyde dehydrogenase / alcohol dehydrogenase: adhE.
  3'-Phosphoadenylyl sulfate <=> Adenylyl sulfate. 3'-Phosphoadenylyl sulfate + H2O <=> Adenylyl sulfate + Orthophosphate (R00508, EC 3.1.3.7). Catalysed by bifunctional oligoribonuclease and PAP phosphatase NrnA: H4B44_02535.
  Lactose <=> alpha-D-Glucose + D-Galactose. Lactose + H2O <=> alpha-D-Glucose + D-Galactose (R01678, EC 3.2.1.23). Catalysed by beta-galactosidase: H4B44_03685, H4B44_03690.
  Raffinose <=> Sucrose. Raffinose + H2O <=> D-Galactose + Sucrose (R01103, EC 3.2.1.22). Catalysed by alpha-galactosidase: H4B44_01675, H4B44_03635, H4B44_03640, H4B44_03750, H4B44_10835.
  Raffinose <=> Melibiose. Raffinose + H2O <=> Melibiose + D-Fructose (R02410, EC 3.2.1.26). Catalysed by beta-fructofuranosidase: H4B44_02395, H4B44_10840.
  Melibiose <=> D-Glucose. Melibiose + H2O <=> D-Galactose + D-Glucose (R01101, EC 3.2.1.22). Catalysed by alpha-galactosidase: H4B44_01675, H4B44_03635, H4B44_03640, H4B44_03750, H4B44_10835.
  Stachyose <=> D-Gal alpha 1->6D-Gal alpha 1->6D-Glucose. Stachyose + H2O <=> D-Gal alpha 1->6D-Gal alpha 1->6D-Glucose + D-Fructose (R03635, EC 3.2.1.26). Catalysed by beta-fructofuranosidase: H4B44_02395, H4B44_10840.
  D-Gal alpha 1->6D-Gal alpha 1->6D-Glucose <=> D-Galactose. D-Gal alpha 1->6D-Gal alpha 1->6D-Glucose + H2O <=> D-Galactose + Melibiose (R05549, EC 3.2.1.22). Catalysed by alpha-galactosidase: H4B44_01675, H4B44_03635, H4B44_03640, H4B44_03750, H4B44_10835.
  Raffinose <=> Stachyose. Stachyose + H2O <=> Raffinose + D-Galactose (R03634, EC 3.2.1.22). Catalysed by alpha-galactosidase: H4B44_01675, H4B44_03635, H4B44_03640, H4B44_03750, H4B44_10835.
  sn-Glycerol 3-phosphate <=> Glycerone phosphate. sn-Glycerol 3-phosphate + NAD+ <=> Glycerone phosphate + NADH + H+ (R00842, EC 1.1.1.94). Catalysed by glycerol-3-phosphate dehydrogenase (NAD(P)+): H4B44_07775.
  sn-Glycerol 3-phosphate <=> Glycerone phosphate. sn-Glycerol 3-phosphate + NADP+ <=> Glycerone phosphate + NADPH + H+ (R00844, EC 1.1.1.94). Catalysed by glycerol-3-phosphate dehydrogenase (NAD(P)+): H4B44_07775.
  sn-Glycerol 3-phosphate <=> Glycerol. ATP + Glycerol <=> ADP + sn-Glycerol 3-phosphate (R00847, EC 2.7.1.30). Catalysed by glycerol kinase: glpK (H4B44_10175).
  sn-Glycerol 3-phosphate <=> 1-Acyl-sn-glycerol 3-phosphate. Acyl phosphate + sn-Glycerol 3-phosphate <=> 1-Acyl-sn-glycerol 3-phosphate + Orthophosphate (R12241, EC 2.3.1.275). Catalysed by acyl phosphate:glycerol-3-phosphate acyltransferase: H4B44_01065, plsY (H4B44_05565).
  1,2-Diacyl-sn-glycerol <=> Phosphatidate. ATP + 1,2-Diacyl-sn-glycerol <=> ADP + Phosphatidate (R02240, EC 2.7.1.107). Catalysed by diacylglycerol kinase (ATP): H4B44_08510.
  Diglucosyldiacylglycerol <=> Glycerophosphoglycoglycerolipid. Phosphatidylglycerol + Diglucosyldiacylglycerol <=> 1,2-Diacyl-sn-glycerol + Glycerophosphoglycoglycerolipid (R05081, EC 2.7.8.20). Catalysed by lipoteichoic acid synthase: H4B44_02865, H4B44_07385.
  1,2-Diacyl-sn-glycerol <=> 1,2-Diacyl-3-alpha-D-glucosyl-sn-glycerol. UDP-glucose + 1,2-Diacyl-sn-glycerol <=> UDP + 1,2-Diacyl-3-alpha-D-glucosyl-sn-glycerol (R10850, EC 2.4.1.337). Catalysed by 1,2-diacylglycerol 3-alpha-glucosyltransferase: H4B44_02850, H4B44_10920.
  alpha-Kojibiosyldiacylglycerol <=> Glycerophosphoglycoglycerolipid. Phosphatidylglycerol + alpha-Kojibiosyldiacylglycerol <=> 1,2-Diacyl-sn-glycerol + Glycerophosphoglycoglycerolipid (R10849, EC 2.7.8.20). Catalysed by lipoteichoic acid synthase: H4B44_02865, H4B44_07385.
  N-Acetyl-D-glucosamine 6-phosphate <=> D-Glucosamine 6-phosphate. N-Acetyl-D-glucosamine 6-phosphate + H2O <=> D-Glucosamine 6-phosphate + Acetate (R02059, EC 3.5.1.25). Catalysed by N-acetylglucosamine-6-phosphate deacetylase: nagA (H4B44_00830).
  Taurocholate <=> Cholic acid. Taurocholate + H2O <=> Cholic acid + Taurine (R02797, EC 3.5.1.24). Catalysed by choloylglycine hydrolase: H4B44_06670.
  Glycocholate <=> Cholic acid. Glycocholate + H2O <=> Cholic acid + Glycine (R05835, EC 3.5.1.24). Catalysed by choloylglycine hydrolase: H4B44_06670.
  Lactosylceramide <=> Globotriaosylceramide. H2O + Globotriaosylceramide <=> D-Galactose + Lactosylceramide (R05961, EC 3.2.1.22). Catalysed by alpha-galactosidase: H4B44_01675, H4B44_03635, H4B44_03640, H4B44_03750, H4B44_10835.
  CDP-diacylglycerol <=> Phosphatidylglycerophosphate. CDP-diacylglycerol + sn-Glycerol 3-phosphate <=> CMP + Phosphatidylglycerophosphate (R01801, EC 2.7.8.5). Catalysed by CDP-diacylglycerol---glycerol-3-phosphate 3-phosphatidyltransferase: pgsA (H4B44_07840).
  Cardiolipin <=> Phosphatidylglycerol. 2 Phosphatidylglycerol <=> Cardiolipin + Glycerol (R07390, EC 2.7.8.-). Catalysed by cardiolipin synthase A/B: cls (H4B44_00715), cls (H4B44_04740).
  D-Glucose 6-phosphate <=> D-Fructose 6-phosphate (R00771, EC 5.3.1.9). Catalysed by glucose-6-phosphate isomerase: H4B44_07375.
  Lactosylceramide <=> Glucosylceramide. Lactosylceramide + H2O <=> Glucosylceramide + D-Galactose (R03355, EC 3.2.1.23). Catalysed by beta-galactosidase: H4B44_03685, H4B44_03690.
  Cys-Gly <=> Glycine + L-Cysteine. Cys-Gly + H2O <=> L-Cysteine + Glycine (R00899, EC 3.4.11.2). Catalysed by aminopeptidase N: H4B44_10085.
  R-S-Cysteinylglycine <=> S-Substituted L-cysteine. R-S-Cysteinylglycine + H2O <=> S-Substituted L-cysteine + Glycine (R04951, EC 3.4.11.2). Catalysed by aminopeptidase N: H4B44_10085.
  Glutathione disulfide <=> Glutathione. 2 Glutathione + NADP+ <=> Glutathione disulfide + NADPH + H+ (R00115, EC 1.8.1.7). Catalysed by glutathione reductase (NADPH): H4B44_06000.
  Peptide <=> L-Proline. Peptide + H2O <=> L-Proline + Peptide (R00135, EC 3.4.11.5). Catalysed by proline iminopeptidase: H4B44_00590, H4B44_09220, H4B44_10820.
  L-Asparagine <=> L-Aspartate. ATP + L-Aspartate + Ammonia <=> AMP + Diphosphate + L-Asparagine (R00483, EC 6.3.1.1). Catalysed by aspartate--ammonia ligase: H4B44_10285.
  L-Asparagine <=> L-Aspartate. L-Asparagine + H2O <=> L-Aspartate + Ammonia (R00485, EC 3.5.1.1). Catalysed by L-asparaginase: H4B44_01265.
  L-Asparagine <=> L-Aspartate. ATP + L-Aspartate + L-Glutamine + H2O <=> AMP + Diphosphate + L-Asparagine + L-Glutamate (R00578, EC 6.3.5.4). Catalysed by asparagine synthase (glutamine-hydrolysing): asnB (H4B44_00890), asnB (H4B44_02590).
  ITP <=> IMP. ITP + H2O <=> IMP + Diphosphate (R00720, EC 3.6.1.66). Catalysed by XTP/dITP diphosphohydrolase: H4B44_02610.
  Ethanol <=> Acetaldehyde. Ethanol + NAD+ <=> Acetaldehyde + NADH + H+ (R00754, EC 1.1.1.1). Catalysed by acetaldehyde dehydrogenase / alcohol dehydrogenase: adhE.
  Maltose 6'-phosphate <=> D-Glucose 6-phosphate. H2O + Maltose 6'-phosphate <=> D-Glucose + D-Glucose 6-phosphate (R00838, EC 3.2.1.122). Catalysed by maltose-6'-phosphate glucosidase: H4B44_01255.
  P1,P4-Bis(5'-uridyl) tetraphosphate <=> UTP. P1,P4-Bis(5'-uridyl) tetraphosphate + H2O <=> UTP + UMP (R00969, EC 3.6.1.17). Catalysed by bis(5'-nucleosidyl)-tetraphosphatase: H4B44_08950.
  D-Ribose <=> D-Ribose 5-phosphate. ATP + D-Ribose <=> ADP + D-Ribose 5-phosphate (R01051, EC 2.7.1.15). Catalysed by ribokinase: rbsK (H4B44_08270).
  ADP-ribose <=> D-Ribose 5-phosphate. ADP-ribose + H2O <=> AMP + D-Ribose 5-phosphate (R01054, EC 3.6.1.13, 3.6.1.-). Catalysed by ADP-ribose diphosphatase: H4B44_07020.
  Butanal <=> Butanoyl-CoA. Butanal + CoA + NAD+ <=> Butanoyl-CoA + NADH + H+ (R01172, EC 1.2.1.10). Catalysed by acetaldehyde dehydrogenase / alcohol dehydrogenase: adhE.
  P1,P4-Bis(5'-guanosyl) tetraphosphate <=> GTP. P1,P4-Bis(5'-guanosyl) tetraphosphate + H2O <=> GTP + GMP (R01232, EC 3.6.1.17). Catalysed by bis(5'-nucleosidyl)-tetraphosphatase: H4B44_08950.
  Acyl-[acyl-carrier protein] <=> trans-2,3-Dehydroacyl-[acyl-carrier protein]. Acyl-[acyl-carrier protein] + NADP+ <=> trans-2,3-Dehydroacyl-[acyl-carrier protein] + NADPH + H+ (R01404, EC 1.3.1.10). Catalysed by enoyl-[acyl-carrier protein] reductase I: fabI.
  Cob(I)alamin <=> Cobamide coenzyme. ATP + Cob(I)alamin <=> Triphosphate + Cobamide coenzyme (R01492, EC 2.5.1.17). Catalysed by cob(I)alamin adenosyltransferase: H4B44_00295.
  Nicotinamide D-ribonucleotide <=> NAD+. ATP + Nicotinamide D-ribonucleotide <=> Diphosphate + NAD+ (R00137, EC 2.7.7.18). Catalysed by nicotinate-nucleotide adenylyltransferase: H4B44_03460.
  Deoxycytidine <=> Deoxyuridine. Deoxycytidine + H2O <=> Deoxyuridine + Ammonia (R02485, EC 3.5.4.5). Catalysed by cytidine deaminase: H4B44_05465.
  Deoxyuridine <=> dUMP. ATP + Deoxyuridine <=> ADP + dUMP (R02099, EC 2.7.1.21). Catalysed by thymidine kinase: H4B44_07345.
  beta-D-Fructose 6-phosphate <=> alpha-D-Glucose 6-phosphate. alpha-D-Glucose 6-phosphate <=> beta-D-Fructose 6-phosphate (R02740, EC 5.3.1.9). Catalysed by glucose-6-phosphate isomerase: H4B44_07375.
  2-Deoxy-D-ribose 5-phosphate <=> D-Glyceraldehyde 3-phosphate. 2-Deoxy-D-ribose 5-phosphate <=> D-Glyceraldehyde 3-phosphate + Acetaldehyde (R01066, EC 4.1.2.4). Catalysed by deoxyribose-phosphate aldolase: deoC (H4B44_02335).
  2-Deoxy-D-ribose 5-phosphate <=> Deoxyribose. 2-Deoxy-D-ribose 5-phosphate + ADP <=> Deoxyribose + ATP (R02750, EC 2.7.1.15). Catalysed by ribokinase: rbsK.
  3-Oxoacyl-[acyl-carrier protein] <=> (3R)-3-Hydroxyacyl-[acyl-carrier protein]. (3R)-3-Hydroxyacyl-[acyl-carrier protein] + NADP+ <=> 3-Oxoacyl-[acyl-carrier protein] + NADPH + H+ (R02767, EC 1.1.1.100). Catalysed by 3-oxoacyl-[acyl-carrier protein] reductase: H4B44_03785, H4B44_04910, H4B44_07850.
  (3R)-3-Hydroxyacyl-[acyl-carrier protein] <=> trans-2,3-Dehydroacyl-[acyl-carrier protein]. (3R)-3-Hydroxyacyl-[acyl-carrier protein] <=> trans-2,3-Dehydroacyl-[acyl-carrier protein] + H2O (R10208, EC 4.2.1.59). Catalysed by 3-hydroxyacyl-[acyl-carrier-protein] dehydratase: H4B44_03760, fabZ.
  UDP-N-acetylmuramoyl-L-alanine <=> UDP-N-acetylmuramoyl-L-alanyl-D-glutamate. ATP + UDP-N-acetylmuramoyl-L-alanine + D-Glutamate <=> ADP + Orthophosphate + UDP-N-acetylmuramoyl-L-alanyl-D-glutamate (R02783, EC 6.3.2.9). Catalysed by UDP-N-acetylmuramoylalanine--D-glutamate ligase: H4B44_07075.
  UDP-N-acetylmuramoyl-L-alanyl-gamma-D-glutamyl-L-lysine <=> UDPMurNAc(oyl-L-Ala-D-gamma-Glu-L-Lys-D-Ala-D-Ala). ATP + UDP-N-acetylmuramoyl-L-alanyl-gamma-D-glutamyl-L-lysine + D-Alanyl-D-alanine <=> ADP + Orthophosphate + UDPMurNAc(oyl-L-Ala-D-gamma-Glu-L-Lys-D-Ala-D-Ala) (R04573, EC 6.3.2.10). Catalysed by UDP-N-acetylmuramoyl-tripeptide--D-alanyl-D-alanine ligase: H4B44_01685.
  UDPMurNAc(oyl-L-Ala-D-gamma-Glu-L-Lys-D-Ala-D-Ala) <=> MurAc(oyl-L-Ala-D-gamma-Glu-L-Lys-D-Ala-D-Ala)-diphospho-undecaprenol. UDPMurNAc(oyl-L-Ala-D-gamma-Glu-L-Lys-D-Ala-D-Ala) + di-trans,poly-cis-Undecaprenyl phosphate <=> UMP + MurAc(oyl-L-Ala-D-gamma-Glu-L-Lys-D-Ala-D-Ala)-diphospho-undecaprenol (R05629, EC 2.7.8.13). Catalysed by phospho-N-acetylmuramoyl-pentapeptide-transferase: H4B44_07080.
  MurAc(oyl-L-Ala-D-gamma-Glu-L-Lys-D-Ala-D-Ala)-diphospho-undecaprenol <=> Undecaprenyl-diphospho-N-acetylmuramoyl-(N-acetylglucosamine)-L-alanyl-gamma-D-glutamyl-L-lysyl-D-alanyl-D-alanine. MurAc(oyl-L-Ala-D-gamma-Glu-L-Lys-D-Ala-D-Ala)-diphospho-undecaprenol + UDP-N-acetyl-alpha-D-glucosamine <=> Undecaprenyl-diphospho-N-acetylmuramoyl-(N-acetylglucosamine)-L-alanyl-gamma-D-glutamyl-L-lysyl-D-alanyl-D-alanine + UDP (R05662, EC 2.4.1.227). Catalysed by UDP-N-acetylglucosamine--N-acetylmuramyl-(pentapeptide) pyrophosphoryl-undecaprenol N-acetylglucosamine transferase: murG.
  Undecaprenyl-diphospho-N-acetylmuramoyl-(N-acetylglucosamine)-L-alanyl-gamma-D-glutamyl-L-lysyl-D-alanyl-D-alanine <=> Undecaprenyl-diphospho-N-acetylmuramoyl-(N-acetylglucosamine)-L-alanyl-D-isoglutaminyl-L-lysyl-D-alanyl-D-alanine. ATP + Undecaprenyl-diphospho-N-acetylmuramoyl-(N-acetylglucosamine)-L-alanyl-gamma-D-glutamyl-L-lysyl-D-alanyl-D-alanine + Ammonia <=> ADP + Orthophosphate + Undecaprenyl-diphospho-N-acetylmuramoyl-(N-acetylglucosamine)-L-alanyl-D-isoglutaminyl-L-lysyl-D-alanyl-D-alanine (R05030, EC 6.3.5.13). Catalysed by lipid II isoglutaminyl synthase (glutamine-hydrolysing): H4B44_02580, H4B44_10205; lipid II isoglutaminyl synthase (glutamine-hydrolysing): H4B44_07350.
  P1,P4-Bis(5'-xanthosyl) tetraphosphate <=> XTP. P1,P4-Bis(5'-xanthosyl) tetraphosphate + H2O <=> XTP + Xanthosine 5'-phosphate (R02805, EC 3.6.1.17). Catalysed by bis(5'-nucleosidyl)-tetraphosphatase: H4B44_08950.
  XTP <=> Xanthosine 5'-phosphate. XTP + H2O <=> Xanthosine 5'-phosphate + Diphosphate (R02720, EC 3.6.1.66). Catalysed by XTP/dITP diphosphohydrolase: H4B44_02610.
  Pantetheine <=> Pantetheine 4'-phosphate. ATP + Pantetheine <=> ADP + Pantetheine 4'-phosphate (R02971, EC 2.7.1.33). Catalysed by type I pantothenate kinase: H4B44_09260.
  3-Mercaptolactate <=> Mercaptopyruvate. 3-Mercaptolactate + NAD+ <=> Mercaptopyruvate + NADH + H+ (R03104, EC 1.1.1.27). Catalysed by L-lactate dehydrogenase: H4B44_01720, H4B44_03530, H4B44_06615.
  UDP-N-acetylmuramoyl-L-alanine <=> UDP-N-acetylmuramate. ATP + UDP-N-acetylmuramate + L-Alanine <=> ADP + Orthophosphate + UDP-N-acetylmuramoyl-L-alanine (R03193, EC 6.3.2.8). Catalysed by UDP-N-acetylmuramate--alanine ligase: H4B44_03345.
  2-Carboxy-2,5-dihydro-5-oxofuran-2-acetate <=> 2-Oxo-2,3-dihydrofuran-5-acetate. 2-Carboxy-2,5-dihydro-5-oxofuran-2-acetate <=> 2-Oxo-2,3-dihydrofuran-5-acetate + CO2 (R03470, EC 4.1.1.44). Catalysed by 4-carboxymuconolactone decarboxylase: H4B44_08960.
  2',3'-Cyclic AMP <=> 3'-AMP. 2',3'-Cyclic AMP + H2O <=> 3'-AMP (R03537, EC 3.1.4.16). Catalysed by 2',3'-cyclic-nucleotide 2'-phosphodiesterase / 3'-nucleotidase: H4B44_06395.
  3'-AMP <=> Adenosine. 3'-AMP + H2O <=> Adenosine + Orthophosphate (R01562, EC 3.1.3.6). Catalysed by 2',3'-cyclic-nucleotide 2'-phosphodiesterase / 3'-nucleotidase: H4B44_06395.
  2',3'-Cyclic UMP <=> 3'-UMP. 2',3'-Cyclic UMP + H2O <=> 3'-UMP (R03538, EC 3.1.4.16). Catalysed by 2',3'-cyclic-nucleotide 2'-phosphodiesterase / 3'-nucleotidase: H4B44_06395.
  3'-UMP <=> Uridine. 3'-UMP + H2O <=> Uridine + Orthophosphate (R01877, EC 3.1.3.6). Catalysed by 2',3'-cyclic-nucleotide 2'-phosphodiesterase / 3'-nucleotidase: H4B44_06395.
  Carbamate <=> Carbamoyl phosphate. ATP + Carbamate <=> ADP + Carbamoyl phosphate (R01395, EC 2.7.2.2, 6.3.5.5). Catalysed by carbamate kinase: arcC; carbamoyl-phosphate synthase large subunit: carB, H4B44_05110; carbamoyl-phosphate synthase small subunit: carA, H4B44_05105.
  L-Selenocysteine <=> L-Alanine + Hydrogen selenide. L-Selenocysteine + Reduced acceptor <=> Hydrogen selenide + L-Alanine + Acceptor (R03599, EC 4.4.1.16). Catalysed by cysteine desulfurase / selenocysteine lyase: sufS (H4B44_08170).
  Phylloquinone <=> Phylloquinol. Phylloquinone + NADH + H+ <=> Phylloquinol + NAD+ (R03816, EC 1.6.5.2). Catalysed by NAD(P)H dehydrogenase (quinone): H4B44_05935.
  Glutaminyl-tRNA <=> L-Glutamyl-tRNA(Gln). Glutaminyl-tRNA + L-Glutamate + Orthophosphate + ADP <=> L-Glutamyl-tRNA(Gln) + L-Glutamine + ATP + H2O (R03905, EC 6.3.5.7). Catalysed by aspartyl-tRNA(Asn)/glutamyl-tRNA(Gln) amidotransferase subunit A: gatA (H4B44_08520); aspartyl-tRNA(Asn)/glutamyl-tRNA(Gln) amidotransferase subunit B: gatB (H4B44_08515); aspartyl-tRNA(Asn)/glutamyl-tRNA(Gln) amidotransferase subunit C: gatC (H4B44_08525).
  L-Glutamyl-tRNA(Gln) <=> L-Glutamate. ATP + L-Glutamate + tRNA(Gln) <=> AMP + Diphosphate + L-Glutamyl-tRNA(Gln) (R03651, EC 6.1.1.24). Catalysed by nondiscriminating glutamyl-tRNA synthetase: H4B44_02105.
  2',3'-Cyclic CMP <=> 3'-CMP. 2',3'-Cyclic CMP + H2O <=> 3'-CMP (R03929, EC 3.1.4.16). Catalysed by 2',3'-cyclic-nucleotide 2'-phosphodiesterase / 3'-nucleotidase: H4B44_06395.
  3'-CMP <=> Cytidine. 3'-CMP + H2O <=> Cytidine + Orthophosphate (R02370, EC 3.1.3.6). Catalysed by 2',3'-cyclic-nucleotide 2'-phosphodiesterase / 3'-nucleotidase: H4B44_06395.
  alpha-D-Galactosyl-(1->4)-beta-D-galactosyl-(1->4)-beta-D-glucosyl-(1<->1)-ceramide <=> Lactosylceramide. alpha-D-Galactosyl-(1->4)-beta-D-galactosyl-(1->4)-beta-D-glucosyl-(1<->1)-ceramide + H2O <=> D-Galactose + Lactosylceramide (R03618, EC 3.2.1.22). Catalysed by alpha-galactosidase: H4B44_01675, H4B44_03635, H4B44_03640, H4B44_03750, H4B44_10835.
  4-Hydroxyphenylethanol <=> 4-Hydroxyphenylacetaldehyde. 4-Hydroxyphenylethanol + NAD+ <=> 4-Hydroxyphenylacetaldehyde + NADH + H+ (R04304, EC 1.1.1.90). Catalysed by aryl-alcohol dehydrogenase: H4B44_06770.
  L-Selenocystathionine <=> Selenohomocysteine. L-Selenocystathionine + H2O <=> Selenohomocysteine + Ammonia + Pyruvate (R04941, EC 4.4.1.13). Catalysed by cysteine-S-conjugate beta-lyase: H4B44_07460, H4B44_10960.
  L-Selenomethionine <=> Selenomethionyl-tRNA(Met). ATP + L-Selenomethionine + tRNA(Met) <=> AMP + Diphosphate + Selenomethionyl-tRNA(Met) (R04773, EC 6.1.1.10). Catalysed by methionyl-tRNA synthetase: metG (H4B44_01360).
  2',3'-Cyclic GMP <=> Guanosine 3'-phosphate. 2',3'-Cyclic GMP + H2O <=> Guanosine 3'-phosphate (R05135, EC 3.1.4.16). Catalysed by 2',3'-cyclic-nucleotide 2'-phosphodiesterase / 3'-nucleotidase: H4B44_06395.
  Guanosine 3'-phosphate <=> Guanosine. Guanosine 3'-phosphate + H2O <=> Guanosine + Orthophosphate (R02148, EC 3.1.3.6). Catalysed by 2',3'-cyclic-nucleotide 2'-phosphodiesterase / 3'-nucleotidase: H4B44_06395.
  trans-3-Chloroallyl aldehyde <=> trans-3-Chloro-2-propene-1-ol. trans-3-Chloro-2-propene-1-ol + NAD+ <=> trans-3-Chloroallyl aldehyde + NADH + H+ (R05233, EC 1.1.1.1). Catalysed by acetaldehyde dehydrogenase / alcohol dehydrogenase: adhE.
  cis-3-Chloroallyl aldehyde <=> cis-3-Chloro-2-propene-1-ol. cis-3-Chloro-2-propene-1-ol + NAD+ <=> cis-3-Chloroallyl aldehyde + NADH + H+ (R05234, EC 1.1.1.1). Catalysed by acetaldehyde dehydrogenase / alcohol dehydrogenase: adhE.
  Chloroacetic acid <=> Glycolate. Chloroacetic acid + H2O <=> Glycolate + Hydrochloric acid (R05287, EC 3.8.1.2). Catalysed by 2-haloacid dehalogenase: H4B44_02025.
  D-Sorbitol <=> Sorbitol 6-phosphate. Protein N(pi)-phospho-L-histidine + D-Sorbitol <=> Protein histidine + Sorbitol 6-phosphate (R05820, EC 2.7.1.198). Catalysed by glucitol/sorbitol PTS system EIIA component: H4B44_07885.
  N-Acetyl-D-galactosamine <=> N-Acetyl-D-galactosamine 6-phosphate. N-Acetyl-D-galactosamine + Protein N(pi)-phospho-L-histidine <=> N-Acetyl-D-galactosamine 6-phosphate + Protein histidine (R08366, EC 2.7.1.-). Catalysed by N-acetylgalactosamine PTS system EIIA component: H4B44_02475.
  D-Galactosamine <=> D-Galactosamine 6-phosphate. D-Galactosamine + Protein N(pi)-phospho-L-histidine <=> D-Galactosamine 6-phosphate + Protein histidine (R08367, EC 2.7.1.-). Catalysed by N-acetylgalactosamine PTS system EIIA component: H4B44_02475.
  FADH2 <=> FAD. FADH2 + NAD+ <=> FAD + NADH + H+ (R09748, EC 1.5.1.36). Catalysed by flavin reductase (NADH) subunit 1: H4B44_09980; flavin reductase (NADH) subunit 2: H4B44_09975.
  Reduced riboflavin <=> Riboflavin. Reduced riboflavin + NAD+ <=> Riboflavin + NADH + H+ (R09750, EC 1.5.1.36). Catalysed by flavin reductase (NADH) subunit 1: H4B44_09980; flavin reductase (NADH) subunit 2: H4B44_09975.
  scyllo-Inositol <=> 2,4,6/3,5-Pentahydroxycyclohexanone. scyllo-Inositol + NADP+ <=> 2,4,6/3,5-Pentahydroxycyclohexanone + NADPH + H+ (R09954, EC 1.1.1.-). Catalysed by scyllo-inositol 2-dehydrogenase (NADP+): H4B44_01030, H4B44_02340.
  (S)-2-Aminobutanoate <=> 2-Oxobutanoate. (S)-2-Aminobutanoate + 2-Oxoglutarate <=> 2-Oxobutanoate + L-Glutamate (R10991, EC 2.6.1.42). Catalysed by branched-chain amino acid aminotransferase: H4B44_04245.
  Acyl-[acyl-carrier protein] <=> Acyl phosphate. Acyl-[acyl-carrier protein] + Orthophosphate <=> Acyl phosphate + Acyl-carrier protein (R12240, EC 2.3.1.274). Catalysed by phosphate acyltransferase: plsX (H4B44_04400).
  Acyl-[acyl-carrier protein] + Malonyl-[acyl-carrier protein] <=> 3-Oxoacyl-[acyl-carrier protein] + CO2 + Acyl-carrier protein (R02768, EC 2.3.1.179). Catalysed by 3-oxoacyl-[acyl-carrier-protein] synthase II: fabF.

## Other genes on the map
  H4B44_04750: HAD-IC family P-type ATPase [K01535; EC 7.1.2.1]
  atpB (H4B44_07320): F0F1 ATP synthase subunit A [K02108]
  atpF (H4B44_07310): F0F1 ATP synthase subunit B [K02109]
  atpE (H4B44_07315): F0F1 ATP synthase subunit C [K02110]
  H4B44_07300: F0F1 ATP synthase subunit alpha [K02111; EC 7.1.2.2, 7.2.2.1]
  atpD (H4B44_07290): F0F1 ATP synthase subunit beta [K02112; EC 7.1.2.2, 7.2.2.1]
  H4B44_07305: F0F1 ATP synthase subunit delta [K02113]
  H4B44_07285: F0F1 ATP synthase subunit epsilon [K02114]
  H4B44_07295: F0F1 ATP synthase subunit gamma [K02115]
  nagB (H4B44_10585): glucosamine-6-phosphate deaminase [K02564; EC 3.5.99.6]
  H4B44_00490: glycosyltransferase family 8 protein [K03279; EC 2.4.1.58]
  H4B44_02965: NAD(P)/FAD-dependent oxidoreductase [K03885; EC 1.6.5.9]
  H4B44_05055: penicillin-binding protein [K05366; EC 2.4.99.28, 3.4.16.4]
  H4B44_03115: D-alanyl-D-alanine carboxypeptidase [K07258; EC 3.4.16.4]
  H4B44_07085: penicillin-binding protein [K08724]
  H4B44_03240: PBP1A family penicillin-binding protein [K12555; EC 2.4.99.28, 3.4.16.4]
  H4B44_03555: penicillin-binding protein 2 [K21465]

## Modules complete in this genome
  Cysteine biosynthesis, serine => cysteine (M00021)
  C10-C20 isoprenoid biosynthesis, bacteria (M00364)
  C1-unit interconversion, prokaryotes (M00140)
  Glycolysis, core module involving three-carbon compounds (M00002)
  PRPP biosynthesis, ribose-5P => PRPP (M00005)
  Pentose phosphate pathway, oxidative phase, glucose-6P => ribulose-5P (M00006)
  Lysine biosynthesis, acetyl-DAP pathway, aspartate => lysine (M00525)
  Threonine biosynthesis, aspartate => homoserine => threonine (M00018)
  Coenzyme A biosynthesis, pantothenate => CoA (M00120)
  Galactose degradation, Leloir pathway, galactose => alpha-D-glucose-1P (M00632)
  UDP-Gal biosynthesis, Gal => UDP-Gal (M00554)
  F-type ATPase, prokaryotes and chloroplasts (M00157)
  Phosphate acetyltransferase-acetate kinase pathway, acetyl-CoA => acetate (M00579)
  Fatty acid biosynthesis, initiation (M00082)
  Fatty acid biosynthesis, elongation (M00083)
  dTDP-L-Rha biosynthesis, Glc-1P => dTDP-L-Rha (M00793)
  Glycogen biosynthesis, glucose-1P => glycogen/starch (M00854)
  UDP-GlcNAc biosynthesis, prokaryotes, Fru-6P => UDP-GlcNAc (M00909)
  UDP-MurNAc biosynthesis, Fru-6P => UDP-MurNAc (M00995)

## Related pathways
  Glycolysis / Gluconeogenesis; Citrate cycle (TCA cycle); Pentose phosphate pathway; Pentose and glucuronate interconversions; Fructose and mannose metabolism; Galactose metabolism; Fatty acid biosynthesis; Fatty acid degradation; Secondary bile acid biosynthesis; Ubiquinone and other terpenoid-quinone biosynthesis; Oxidative phosphorylation; Arginine biosynthesis; Purine metabolism; Pyrimidine metabolism; Alanine, aspartate and glutamate metabolism; Glycine, serine and threonine metabolism; Monobactam biosynthesis; Cysteine and methionine metabolism; Valine, leucine and isoleucine degradation; Valine, leucine and isoleucine biosynthesis; Lysine biosynthesis; Lysine degradation; Penicillin and cephalosporin biosynthesis; Arginine and proline metabolism; Tyrosine metabolism; Benzoate degradation; Taurine and hypotaurine metabolism; Selenocompound metabolism; Cyanoamino acid metabolism; D-Amino acid metabolism; Glutathione metabolism; Starch and sucrose metabolism; Other glycan degradation; Amino sugar and nucleotide sugar metabolism; Streptomycin biosynthesis; Polyketide sugar unit biosynthesis; Acarbose and validamycin biosynthesis; O-Antigen nucleotide sugar biosynthesis; O-Antigen repeat unit biosynthesis; Exopolysaccharide biosynthesis; Peptidoglycan biosynthesis; Teichoic acid biosynthesis; Glycerolipid metabolism; Inositol phosphate metabolism; Glycerophospholipid metabolism; Sphingolipid metabolism; Pyruvate metabolism; Xylene degradation; Chloroalkane and chloroalkene degradation; Naphthalene degradation; Glyoxylate and dicarboxylate metabolism; Propanoate metabolism; Butanoate metabolism; One carbon pool by folate; Methane metabolism; Carbon fixation by Calvin cycle; Other carbon fixation pathways; Thiamine metabolism; Riboflavin metabolism; Vitamin B6 metabolism; Nicotinate and nicotinamide metabolism; Pantothenate and CoA biosynthesis; Biotin metabolism; Folate biosynthesis; Porphyrin metabolism; Terpenoid backbone biosynthesis; Nitrogen metabolism; Sulfur metabolism
